Cell Envelope Biosynthesis in an organism or community that the file does not name
Subsystem of bin39.mdl (vicru93/Community-scale-metabolic-modelling-in-AD), a genome-scale metabolic model of an organism or community that the file does not name. It holds 6 reactions and 6 genes.
The model file names no subsystems; reactions are grouped by the subsystem or pathway that their identifiers have in BiGG, VMH, KEGG or MetaCyc, so a group may be only a fragment of its pathway.

- ATP + ACP + hexadecenoate → PPi + AMP + 2 H+ + Hexadecenoyl-ACP in the cytosol. acyl-[acyl-carrier-protein] synthetase  (n-C16:1) (EC 6.2.1.20), encoded by bin39.fa_assembly.RAST.CDS.1264 and bin39.fa_assembly.RAST.CDS.1264_mRNA and bin39.fa_assembly.RAST.CDS.350 and bin39.fa_assembly.RAST.CDS.350_mRNA.
- (R)-3-hydroxy-cis-dodec-5-enoyl-[acyl-carrier protein] ⇌ H2O + trans-3-cis-5-dodecenoyl-[acyl-carrier protein] in the cytosol. 3-hydroxyacyl-[acyl-carrier-protein] dehydratase (n-C12:1) (EC 4.2.1.61), encoded by bin39.fa_assembly.RAST.CDS.1115_mRNA and bin39.fa_assembly.RAST.CDS.1115.
- ATP + ddca + ACP → PPi + AMP + H+ + Dodecanoyl-ACP in the cytosol. laurate-[acyl-carrier-protein] ligase (EC 6.2.1.20), encoded by bin39.fa_assembly.RAST.CDS.1264 and bin39.fa_assembly.RAST.CDS.1264_mRNA and bin39.fa_assembly.RAST.CDS.350 and bin39.fa_assembly.RAST.CDS.350_mRNA.
- R-3-Hydroxyoctadecanoyl-acyl-carrierprotein- ⇌ H2O + trans-octadec-2-enoyl-[acyl-carrier protein] in the cytosol. 3-hydroxyacyl-[acyl-carrier-protein] dehydratase (n-C18:0) (EC 4.2.1.61), encoded by bin39.fa_assembly.RAST.CDS.1115_mRNA and bin39.fa_assembly.RAST.CDS.1115.
- ATP + ACP + tetradecenoate → PPi + AMP + 2 H+ + Tetradecenoyl-ACP in the cytosol. acyl-[acyl-carrier-protein] synthetase  (n-C14:1) (EC 6.2.1.20), encoded by bin39.fa_assembly.RAST.CDS.1264 and bin39.fa_assembly.RAST.CDS.1264_mRNA and bin39.fa_assembly.RAST.CDS.350 and bin39.fa_assembly.RAST.CDS.350_mRNA.
- (R)-3-hydroxy-cis-myristol-7-eoyl-[acyl-carrier protein] ⇌ H2O + trans-3-cis-7-myristoleoyl-[acyl-carrier protein] in the cytosol. 3-hydroxyacyl-[acyl-carrier-protein] dehydratase (n-C14:1) (EC 4.2.1.61), encoded by bin39.fa_assembly.RAST.CDS.1115_mRNA and bin39.fa_assembly.RAST.CDS.1115.

Genes: bin39.fa_assembly.RAST.CDS.1264, bin39.fa_assembly.RAST.CDS.1264_mRNA, bin39.fa_assembly.RAST.CDS.350, bin39.fa_assembly.RAST.CDS.350_mRNA, bin39.fa_assembly.RAST.CDS.1115_mRNA, bin39.fa_assembly.RAST.CDS.1115